One subsystem of Gut microbiome atlas model msp_0263, a genome-scale metabolic model of Bifidobacterium adolescentis (metagenomic species pangenome msp_0263): 3 reactions.
The model file names no subsystems; reactions are grouped by the subsystem or pathway that their identifiers have in BiGG, VMH, KEGG or MetaCyc, so a group may be only a fragment of its pathway.

1. Butanoyl-CoA:(acceptor) 2,3-oxidoreductase, EC 1.3.1.44, 1.3.99.2
   NADH + H+ + Crotonyl-CoA -> NAD + Butyryl-CoA  (cytosol)

2. Butanoyl-CoA:acetoacetate CoA-transferase, EC 2.8.3.9
   Butyryl-CoA + Acetoacetate <-> Butyrate + Acetoacetyl-CoA  (cytosol)

3. 5,10-Methylenetetrahydrofolate:glycine hydroxymethyltransferase, EC 2.1.2.1, 4.1.2.-
   Glycine + 4-Trimethylammoniobutanal <-> 3-Hydroxy-N6,N6,N6-trimethyl-L-lysine  (cytosol)

Subsystem: Lysine degradation